# Sulfur cycle - Dermatophilus congolensis
KEGG pathway dco01320
Organism: Dermatophilus congolensis (Prokaryotes > Bacteria > Actinomycetota > Dermatophilus)
Derived from the reference map by orthology, which does not show that the pathway is active here.
Class: Pathway map

Reactions
  Hydrogen sulfide => L-Cysteine. O-Acetyl-L-serine + Hydrogen sulfide <=> L-Cysteine + Acetate (R00897, EC 2.5.1.47). Catalysed by cysteine synthase: cysK1 (SAMEA4475696_0574).

Modules complete in this genome
  Cysteine biosynthesis, serine => cysteine (M00021)
